FOLATE-SYN-GS1 in an organism or community that the file does not name
Subsystem of filtered-Reactions.tbl (DriesClose/Validation-PaRMMoSaHN), a genome-scale metabolic model of an organism or community that the file does not name. It holds 13 reactions and 3 genes.

1. GTP 7,8-8,9-dihydrolase, EC 3.5.4.16
   H2O + GTP -> 2 H+ + Formate + 7,8-Dihydroneopterin 3'-triphosphate  (cytosol)
   Genes: KDHFCO_07010

2. formamidopyrimidine nucleoside triphosphate amidohydrolase, EC 3.5.4.16
   H2O + Formamidopyrimidine nucleoside triphosphate <-> H+ + Formate + 2,5-Diaminopyrimidine nucleoside triphosphate  (cytosol)
   Genes: KDHFCO_07010

3. 2,5-Diaminopyrimidine nucleoside triphosphate mutase, EC 3.5.4.16
   2,5-Diaminopyrimidine nucleoside triphosphate <-> 2,5-Diamino-6-(5'-triphosphoryl-3',4'-trihydroxy-2'-oxopentyl)- amino-4-oxopyrimidine  (cytosol)
   Genes: KDHFCO_07010

4. 2-Amino-4-hydroxy-6-(erythro-1,2,3-trihydroxypropyl) dihydropteridine triphosphate hydrolase, EC 3.5.4.16
   2,5-Diamino-6-(5'-triphosphoryl-3',4'-trihydroxy-2'-oxopentyl)- amino-4-oxopyrimidine -> H2O + 7,8-Dihydroneopterin 3'-triphosphate  (cytosol)
   Genes: KDHFCO_07010

5. GTP 8,9-hydrolase, EC 3.5.4.16
   H2O + GTP -> H+ + Formamidopyrimidine nucleoside triphosphate  (cytosol)
   Genes: KDHFCO_07010

6. 10-Formyltetrahydrofolate:L-glutamate ligase (ADP-forming), EC 6.3.2.12
   ATP + L-Glutamate + 10-Formyltetrahydrofolate -> Phosphate + H+ + ADP + 10-Formyl-THF-L-glutamate  (cytosol)
   Genes: KDHFCO_06995

7. 7,8-dihydropteroate:L-glutamate ligase (ADP-forming), EC 6.3.2.12
   ATP + L-Glutamate + Dihydropteroate -> Phosphate + H+ + ADP + Dihydrofolate  (cytosol)
   Genes: KDHFCO_06995

8. 5,6,7,8-Tetrahydrofolate:NAD+ oxidoreductase, EC 1.5.1.3, 1.5.1.4
   NAD + Tetrahydrofolate <-> H+ + NADH + Dihydrofolate  (cytosol)
   Genes: KDHFCO_07035

9. 5,6,7,8-Tetrahydrofolate:NADP+ oxidoreductase, EC 1.5.1.3, 1.5.1.4
   NADP + Tetrahydrofolate <-> H+ + NADPH + Dihydrofolate  (cytosol)
   Genes: KDHFCO_07035

10. Dihydrofolate:NAD+ oxidoreductase, EC 1.5.1.3, 1.5.1.4
   NAD + Dihydrofolate <-> H+ + NADH + Folate  (cytosol)
   Genes: KDHFCO_07035

11. Dihydrofolate:NADP+ oxidoreductase, EC 1.5.1.3, 1.5.1.4
   H+ + NADPH + Folate -> NADP + Dihydrofolate  (cytosol)
   Genes: KDHFCO_07035

12. 5,6,7,8-tetrahydrofolate:NADP+ oxidoreductase, EC 1.5.1.3, 1.5.1.4
   2 H+ + 2 NADPH + Folate -> 2 NADP + Tetrahydrofolate  (cytosol)
   Genes: KDHFCO_07035

13. 5,6,7,8-Tetrahydrofolate:NAD+ oxidoreductase, EC 1.5.1.3, 1.5.1.4
   2 H+ + 2 NADH + Folate -> 2 NAD + Tetrahydrofolate  (cytosol)
   Genes: KDHFCO_07035